One subsystem of lista-GEM (LabFisUFV/lista-GEM), a genome-scale metabolic model of an organism or community that the file does not name: 958 reactions and 207 genes (part 6 of 6).
The model file names no subsystems; reactions are grouped by the subsystem or pathway that their identifiers have in BiGG, VMH, KEGG or MetaCyc, so a group may be only a fragment of its pathway.

- phosphatidyl-L-serine (1-18:0, 2-18:2) [endoplasmic reticulum membrane] ⇌ phosphatidyl-L-serine (1-18:0, 2-18:2) [cell envelope]. phosphatidyl-L-serine (1-18:0, 2-18:2) transport, ER membrane-cell envelope, no gene assigned.
- phosphatidyl-L-serine (1-18:0, 2-18:3) [endoplasmic reticulum membrane] ⇌ phosphatidyl-L-serine (1-18:0, 2-18:3) [cell envelope]. phosphatidyl-L-serine (1-18:0, 2-18:3) transport, ER membrane-cell envelope, no gene assigned.
- phosphatidyl-L-serine (1-16:0, 2-16:1) [endoplasmic reticulum membrane] ⇌ phosphatidyl-L-serine (1-16:0, 2-16:1) [cell envelope]. phosphatidyl-L-serine (1-16:0, 2-16:1) transport, ER membrane-cell envelope, no gene assigned.
- phosphatidyl-L-serine (1-18:0, 2-16:1) [endoplasmic reticulum membrane] ⇌ phosphatidyl-L-serine (1-18:0, 2-16:1) [cell envelope]. phosphatidyl-L-serine (1-18:0, 2-16:1) transport, ER membrane-cell envelope, no gene assigned.
- phosphatidyl-L-serine (1-16:0, 2-18:1) [endoplasmic reticulum membrane] ⇌ phosphatidyl-L-serine (1-16:0, 2-18:1) [mitochondrial membrane]. phosphatidyl-L-serine (1-16:0, 2-18:1) transport, ER membrane-mitochondrial membrane, no gene assigned.
- phosphatidyl-L-serine (1-16:0, 2-18:2) [endoplasmic reticulum membrane] ⇌ phosphatidyl-L-serine (1-16:0, 2-18:2) [mitochondrial membrane]. phosphatidyl-L-serine (1-16:0, 2-18:2) transport, ER membrane-mitochondrial membrane, no gene assigned.
- phosphatidyl-L-serine (1-16:0, 2-18:3) [endoplasmic reticulum membrane] ⇌ phosphatidyl-L-serine (1-16:0, 2-18:3) [mitochondrial membrane]. phosphatidyl-L-serine (1-16:0, 2-18:3) transport, ER membrane-mitochondrial membrane, no gene assigned.
- phosphatidyl-L-serine (1-18:0, 2-18:1) [endoplasmic reticulum membrane] ⇌ phosphatidyl-L-serine (1-18:0, 2-18:1) [mitochondrial membrane]. phosphatidyl-L-serine (1-18:0, 2-18:1) transport, ER membrane-mitochondrial membrane, no gene assigned.
- phosphatidyl-L-serine (1-18:0, 2-18:2) [endoplasmic reticulum membrane] ⇌ phosphatidyl-L-serine (1-18:0, 2-18:2) [mitochondrial membrane]. phosphatidyl-L-serine (1-18:0, 2-18:2) transport, ER membrane-mitochondrial membrane, no gene assigned.
- phosphatidyl-L-serine (1-18:0, 2-18:3) [endoplasmic reticulum membrane] ⇌ phosphatidyl-L-serine (1-18:0, 2-18:3) [mitochondrial membrane]. phosphatidyl-L-serine (1-18:0, 2-18:3) transport, ER membrane-mitochondrial membrane, no gene assigned.
- phosphatidyl-L-serine (1-16:0, 2-16:1) [endoplasmic reticulum membrane] ⇌ phosphatidyl-L-serine (1-16:0, 2-16:1) [mitochondrial membrane]. phosphatidyl-L-serine (1-16:0, 2-16:1) transport, ER membrane-mitochondrial membrane, no gene assigned.
- phosphatidyl-L-serine (1-18:0, 2-16:1) [endoplasmic reticulum membrane] ⇌ phosphatidyl-L-serine (1-18:0, 2-16:1) [mitochondrial membrane]. phosphatidyl-L-serine (1-18:0, 2-16:1) transport, ER membrane-mitochondrial membrane, no gene assigned.
- phosphatidyl-L-serine (1-16:0, 2-18:1) [endoplasmic reticulum membrane] ⇌ phosphatidyl-L-serine (1-16:0, 2-18:1) [vacuolar membrane]. phosphatidyl-L-serine (1-16:0, 2-18:1) transport, ER membrane-vacuolar membrane, no gene assigned.
- phosphatidyl-L-serine (1-16:0, 2-18:2) [endoplasmic reticulum membrane] ⇌ phosphatidyl-L-serine (1-16:0, 2-18:2) [vacuolar membrane]. phosphatidyl-L-serine (1-16:0, 2-18:2) transport, ER membrane-vacuolar membrane, no gene assigned.
- phosphatidyl-L-serine (1-16:0, 2-18:3) [endoplasmic reticulum membrane] ⇌ phosphatidyl-L-serine (1-16:0, 2-18:3) [vacuolar membrane]. phosphatidyl-L-serine (1-16:0, 2-18:3) transport, ER membrane-vacuolar membrane, no gene assigned.
- phosphatidyl-L-serine (1-18:0, 2-18:1) [endoplasmic reticulum membrane] ⇌ phosphatidyl-L-serine (1-18:0, 2-18:1) [vacuolar membrane]. phosphatidyl-L-serine (1-18:0, 2-18:1) transport, ER membrane-vacuolar membrane, no gene assigned.
- phosphatidyl-L-serine (1-18:0, 2-18:2) [endoplasmic reticulum membrane] ⇌ phosphatidyl-L-serine (1-18:0, 2-18:2) [vacuolar membrane]. phosphatidyl-L-serine (1-18:0, 2-18:2) transport, ER membrane-vacuolar membrane, no gene assigned.
- phosphatidyl-L-serine (1-18:0, 2-18:3) [endoplasmic reticulum membrane] ⇌ phosphatidyl-L-serine (1-18:0, 2-18:3) [vacuolar membrane]. phosphatidyl-L-serine (1-18:0, 2-18:3) transport, ER membrane-vacuolar membrane, no gene assigned.
- phosphatidyl-L-serine (1-16:0, 2-16:1) [endoplasmic reticulum membrane] ⇌ phosphatidyl-L-serine (1-16:0, 2-16:1) [vacuolar membrane]. phosphatidyl-L-serine (1-16:0, 2-16:1) transport, ER membrane-vacuolar membrane, no gene assigned.
- phosphatidyl-L-serine (1-18:0, 2-16:1) [endoplasmic reticulum membrane] ⇌ phosphatidyl-L-serine (1-18:0, 2-16:1) [vacuolar membrane]. phosphatidyl-L-serine (1-18:0, 2-16:1) transport, ER membrane-vacuolar membrane, no gene assigned.
- triglyceride (1-16:0, 2-18:1, 3-16:0) [endoplasmic reticulum membrane] ⇌ triglyceride (1-16:0, 2-18:1, 3-16:0) [lipid particle]. TAG (1-16:0, 2-18:1, 3-16:0) transport, ER membrane-lipid particle, no gene assigned.
- triglyceride (1-16:0, 2-18:1, 3-18:0) [endoplasmic reticulum membrane] ⇌ triglyceride (1-16:0, 2-18:1, 3-18:0) [lipid particle]. TAG (1-16:0, 2-18:1, 3-18:0) transport, ER membrane-lipid particle, no gene assigned.
- triglyceride (1-16:0, 2-18:1, 3-18:1) [endoplasmic reticulum membrane] ⇌ triglyceride (1-16:0, 2-18:1, 3-18:1) [lipid particle]. TAG (1-16:0, 2-18:1, 3-18:1) transport, ER membrane-lipid particle, no gene assigned.
- triglyceride (1-16:0, 2-18:2, 3-16:0) [endoplasmic reticulum membrane] ⇌ triglyceride (1-16:0, 2-18:2, 3-16:0) [lipid particle]. TAG (1-16:0, 2-18:2, 3-16:0) transport, ER membrane-lipid particle, no gene assigned.
- triglyceride (1-16:0, 2-18:2, 3-18:0) [endoplasmic reticulum membrane] ⇌ triglyceride (1-16:0, 2-18:2, 3-18:0) [lipid particle]. TAG (1-16:0, 2-18:2, 3-18:0) transport, ER membrane-lipid particle, no gene assigned.
- triglyceride (1-16:0, 2-18:2, 3-18:1) [endoplasmic reticulum membrane] ⇌ triglyceride (1-16:0, 2-18:2, 3-18:1) [lipid particle]. TAG (1-16:0, 2-18:2, 3-18:1) transport, ER membrane-lipid particle, no gene assigned.
- triglyceride (1-16:0, 2-18:3, 3-16:0) [endoplasmic reticulum membrane] ⇌ triglyceride (1-16:0, 2-18:3, 3-16:0) [lipid particle]. TAG (1-16:0, 2-18:3, 3-16:0) transport, ER membrane-lipid particle, no gene assigned.
- triglyceride (1-16:0, 2-18:3, 3-18:0) [endoplasmic reticulum membrane] ⇌ triglyceride (1-16:0, 2-18:3, 3-18:0) [lipid particle]. TAG (1-16:0, 2-18:3, 3-18:0) transport, ER membrane-lipid particle, no gene assigned.
- triglyceride (1-16:0, 2-18:3, 3-18:1) [endoplasmic reticulum membrane] ⇌ triglyceride (1-16:0, 2-18:3, 3-18:1) [lipid particle]. TAG (1-16:0, 2-18:3, 3-18:1) transport, ER membrane-lipid particle, no gene assigned.
- triglyceride (1-18:0, 2-18:1, 3-16:0) [endoplasmic reticulum membrane] ⇌ triglyceride (1-18:0, 2-18:1, 3-16:0) [lipid particle]. TAG (1-18:0, 2-18:1, 3-16:0) transport, ER membrane-lipid particle, no gene assigned.
- triglyceride (1-18:0, 2-18:1, 3-18:0) [endoplasmic reticulum membrane] ⇌ triglyceride (1-18:0, 2-18:1, 3-18:0) [lipid particle]. TAG (1-18:0, 2-18:1, 3-18:0) transport, ER membrane-lipid particle, no gene assigned.
- triglyceride (1-18:0, 2-18:1, 3-18:1) [endoplasmic reticulum membrane] ⇌ triglyceride (1-18:0, 2-18:1, 3-18:1) [lipid particle]. TAG (1-18:0, 2-18:1, 3-18:1) transport, ER membrane-lipid particle, no gene assigned.
- triglyceride (1-18:0, 2-18:2, 3-16:0) [endoplasmic reticulum membrane] ⇌ triglyceride (1-18:0, 2-18:2, 3-16:0) [lipid particle]. TAG (1-18:0, 2-18:2, 3-16:0) transport, ER membrane-lipid particle, no gene assigned.
- triglyceride (1-18:0, 2-18:2, 3-18:0) [endoplasmic reticulum membrane] ⇌ triglyceride (1-18:0, 2-18:2, 3-18:0) [lipid particle]. TAG (1-18:0, 2-18:2, 3-18:0) transport, ER membrane-lipid particle, no gene assigned.
- triglyceride (1-18:0, 2-18:2, 3-18:1) [endoplasmic reticulum membrane] ⇌ triglyceride (1-18:0, 2-18:2, 3-18:1) [lipid particle]. TAG (1-18:0, 2-18:2, 3-18:1) transport, ER membrane-lipid particle, no gene assigned.
- triglyceride (1-18:0, 2-18:3, 3-16:0) [endoplasmic reticulum membrane] ⇌ triglyceride (1-18:0, 2-18:3, 3-16:0) [lipid particle]. TAG (1-18:0, 2-18:3, 3-16:0) transport, ER membrane-lipid particle, no gene assigned.
- triglyceride (1-18:0, 2-18:3, 3-18:0) [endoplasmic reticulum membrane] ⇌ triglyceride (1-18:0, 2-18:3, 3-18:0) [lipid particle]. TAG (1-18:0, 2-18:3, 3-18:0) transport, ER membrane-lipid particle, no gene assigned.
- triglyceride (1-18:0, 2-18:3, 3-18:1) [endoplasmic reticulum membrane] ⇌ triglyceride (1-18:0, 2-18:3, 3-18:1) [lipid particle]. TAG (1-18:0, 2-18:3, 3-18:1) transport, ER membrane-lipid particle, no gene assigned.
- triglyceride (1-16:0, 2-18:1, 3-16:1) [endoplasmic reticulum membrane] ⇌ triglyceride (1-16:0, 2-18:1, 3-16:1) [lipid particle]. TAG (1-16:0, 2-18:1, 3-16:1) transport, ER membrane-lipid particle, no gene assigned.
- triglyceride (1-16:0, 2-18:2, 3-16:1) [endoplasmic reticulum membrane] ⇌ triglyceride (1-16:0, 2-18:2, 3-16:1) [lipid particle]. TAG (1-16:0, 2-18:2, 3-16:1) transport, ER membrane-lipid particle, no gene assigned.
- triglyceride (1-16:0, 2-18:3, 3-16:1) [endoplasmic reticulum membrane] ⇌ triglyceride (1-16:0, 2-18:3, 3-16:1) [lipid particle]. TAG (1-16:0, 2-18:3, 3-16:1) transport, ER membrane-lipid particle, no gene assigned.
- triglyceride (1-18:0, 2-18:1, 3-16:1) [endoplasmic reticulum membrane] ⇌ triglyceride (1-18:0, 2-18:1, 3-16:1) [lipid particle]. TAG (1-18:0, 2-18:1, 3-16:1) transport, ER membrane-lipid particle, no gene assigned.
- triglyceride (1-18:0, 2-18:2, 3-16:1) [endoplasmic reticulum membrane] ⇌ triglyceride (1-18:0, 2-18:2, 3-16:1) [lipid particle]. TAG (1-18:0, 2-18:2, 3-16:1) transport, ER membrane-lipid particle, no gene assigned.
- triglyceride (1-18:0, 2-18:3, 3-16:1) [endoplasmic reticulum membrane] ⇌ triglyceride (1-18:0, 2-18:3, 3-16:1) [lipid particle]. TAG (1-18:0, 2-18:3, 3-16:1) transport, ER membrane-lipid particle, no gene assigned.
- triglyceride (1-16:0, 2-16:1, 3-16:1) [endoplasmic reticulum membrane] ⇌ triglyceride (1-16:0, 2-16:1, 3-16:1) [lipid particle]. TAG (1-16:0, 2-16:1, 3-16:1) transport, ER membrane-lipid particle, no gene assigned.
- triglyceride (1-18:0, 2-16:1, 3-16:1) [endoplasmic reticulum membrane] ⇌ triglyceride (1-18:0, 2-16:1, 3-16:1) [lipid particle]. TAG (1-18:0, 2-16:1, 3-16:1) transport, ER membrane-lipid particle, no gene assigned.
- 1-acyl-sn-glycerol 3-phosphate (16:0) [endoplasmic reticulum membrane] ⇌ 1-acyl-sn-glycerol 3-phosphate (16:0) [vacuolar membrane]. 1-acyl-sn-glycerol 3-phosphate (16:0) transport, ER membrane-vacuolar membrane, no gene assigned.
- 1-acyl-sn-glycerol 3-phosphate (18:0) [endoplasmic reticulum membrane] ⇌ 1-acyl-sn-glycerol 3-phosphate (18:0) [vacuolar membrane]. 1-acyl-sn-glycerol 3-phosphate (18:0) transport, ER membrane-vacuolar membrane, no gene assigned.
- phosphatidyl-L-serine (1-16:0, 2-18:1) [endoplasmic reticulum membrane] → 0.762 phosphatidyl-L-serine backbone [endoplasmic reticulum membrane] + 0.25642 C16:0 chain [cytoplasm] + 0.28246 C18:1 chain [cytoplasm]. phosphatidyl-L-serine (1-16:0, 2-18:1) [endoplasmic reticulum membrane] SLIME rxn, no gene assigned.
- phosphatidyl-L-serine backbone [endoplasmic reticulum membrane] ⇌ phosphatidyl-L-serine backbone [cytoplasm]. phosphatidyl-L-serine transport, ER membrane-cytoplasm, no gene assigned. Modeling reaction required for intercellular transport, gene unknown
- phosphatidyl-L-serine (1-16:0, 2-18:2) [endoplasmic reticulum membrane] → 0.28044 C18:2 chain [cytoplasm] + 0.75998 phosphatidyl-L-serine backbone [endoplasmic reticulum membrane] + 0.25642 C16:0 chain [cytoplasm]. phosphatidyl-L-serine (1-16:0, 2-18:2) [endoplasmic reticulum membrane] SLIME rxn, no gene assigned.
- phosphatidyl-L-serine (1-16:0, 2-18:3) [endoplasmic reticulum membrane] → 0.27843 C18:3 chain [cytoplasm] + 0.75797 phosphatidyl-L-serine backbone [endoplasmic reticulum membrane] + 0.25642 C16:0 chain [cytoplasm]. phosphatidyl-L-serine (1-16:0, 2-18:3) [endoplasmic reticulum membrane] SLIME rxn, no gene assigned.
- phosphatidyl-L-serine (1-18:0, 2-18:1) [endoplasmic reticulum membrane] → 0.79006 phosphatidyl-L-serine backbone [endoplasmic reticulum membrane] + 0.28448 C18:0 chain [cytoplasm] + 0.28246 C18:1 chain [cytoplasm]. phosphatidyl-L-serine (1-18:0, 2-18:1) [endoplasmic reticulum membrane] SLIME rxn, no gene assigned.
- phosphatidyl-L-serine (1-18:0, 2-18:2) [endoplasmic reticulum membrane] → 0.28044 C18:2 chain [cytoplasm] + 0.78804 phosphatidyl-L-serine backbone [endoplasmic reticulum membrane] + 0.28448 C18:0 chain [cytoplasm]. phosphatidyl-L-serine (1-18:0, 2-18:2) [endoplasmic reticulum membrane] SLIME rxn, no gene assigned.
- phosphatidyl-L-serine (1-18:0, 2-18:3) [endoplasmic reticulum membrane] → 0.27843 C18:3 chain [cytoplasm] + 0.78603 phosphatidyl-L-serine backbone [endoplasmic reticulum membrane] + 0.28448 C18:0 chain [cytoplasm]. phosphatidyl-L-serine (1-18:0, 2-18:3) [endoplasmic reticulum membrane] SLIME rxn, no gene assigned.
- phosphatidyl-L-serine (1-16:0, 2-16:1) [endoplasmic reticulum membrane] → 0.73394 phosphatidyl-L-serine backbone [endoplasmic reticulum membrane] + 0.25642 C16:0 chain [cytoplasm] + 0.2544 C16:1 chain [cytoplasm]. phosphatidyl-L-serine (1-16:0, 2-16:1) [endoplasmic reticulum membrane] SLIME rxn, no gene assigned.
- phosphatidyl-L-serine (1-18:0, 2-16:1) [endoplasmic reticulum membrane] → 0.762 phosphatidyl-L-serine backbone [endoplasmic reticulum membrane] + 0.28448 C18:0 chain [cytoplasm] + 0.2544 C16:1 chain [cytoplasm]. phosphatidyl-L-serine (1-18:0, 2-16:1) [endoplasmic reticulum membrane] SLIME rxn, no gene assigned.
- phosphatidylethanolamine (1-16:0, 2-18:1) [endoplasmic reticulum membrane] → 0.71799 phosphatidylethanolamine backbone [cytoplasm] + 0.25642 C16:0 chain [cytoplasm] + 0.28246 C18:1 chain [cytoplasm]. phosphatidylethanolamine (1-16:0, 2-18:1) [endoplasmic reticulum membrane] SLIME rxn, no gene assigned.
- phosphatidylethanolamine (1-16:0, 2-18:2) [endoplasmic reticulum membrane] → 0.28044 C18:2 chain [cytoplasm] + 0.71597 phosphatidylethanolamine backbone [cytoplasm] + 0.25642 C16:0 chain [cytoplasm]. phosphatidylethanolamine (1-16:0, 2-18:2) [endoplasmic reticulum membrane] SLIME rxn, no gene assigned.
- phosphatidylethanolamine (1-16:0, 2-18:3) [endoplasmic reticulum membrane] → 0.27843 C18:3 chain [cytoplasm] + 0.71396 phosphatidylethanolamine backbone [cytoplasm] + 0.25642 C16:0 chain [cytoplasm]. phosphatidylethanolamine (1-16:0, 2-18:3) [endoplasmic reticulum membrane] SLIME rxn, no gene assigned.
- phosphatidylethanolamine (1-18:0, 2-18:1) [endoplasmic reticulum membrane] → 0.74605 phosphatidylethanolamine backbone [cytoplasm] + 0.28448 C18:0 chain [cytoplasm] + 0.28246 C18:1 chain [cytoplasm]. phosphatidylethanolamine (1-18:0, 2-18:1) [endoplasmic reticulum membrane] SLIME rxn, no gene assigned.
- phosphatidylethanolamine (1-18:0, 2-18:2) [endoplasmic reticulum membrane] → 0.28044 C18:2 chain [cytoplasm] + 0.74403 phosphatidylethanolamine backbone [cytoplasm] + 0.28448 C18:0 chain [cytoplasm]. phosphatidylethanolamine (1-18:0, 2-18:2) [endoplasmic reticulum membrane] SLIME rxn, no gene assigned.
- phosphatidylethanolamine (1-18:0, 2-18:3) [endoplasmic reticulum membrane] → 0.27843 C18:3 chain [cytoplasm] + 0.74202 phosphatidylethanolamine backbone [cytoplasm] + 0.28448 C18:0 chain [cytoplasm]. phosphatidylethanolamine (1-18:0, 2-18:3) [endoplasmic reticulum membrane] SLIME rxn, no gene assigned.
- phosphatidylethanolamine (1-16:0, 2-16:1) [endoplasmic reticulum membrane] → 0.68993 phosphatidylethanolamine backbone [cytoplasm] + 0.25642 C16:0 chain [cytoplasm] + 0.2544 C16:1 chain [cytoplasm]. phosphatidylethanolamine (1-16:0, 2-16:1) [endoplasmic reticulum membrane] SLIME rxn, no gene assigned.
- phosphatidylethanolamine (1-18:0, 2-16:1) [endoplasmic reticulum membrane] → 0.71799 phosphatidylethanolamine backbone [cytoplasm] + 0.28448 C18:0 chain [cytoplasm] + 0.2544 C16:1 chain [cytoplasm]. phosphatidylethanolamine (1-18:0, 2-16:1) [endoplasmic reticulum membrane] SLIME rxn, no gene assigned.
- 1-phosphatidyl-1D-myo-inositol (1-16:0, 2-18:1) [endoplasmic reticulum membrane] → 0.83706 1-phosphatidyl-1D-myo-inositol backbone [cytoplasm] + 0.25642 C16:0 chain [cytoplasm] + 0.28246 C18:1 chain [cytoplasm]. 1-phosphatidyl-1D-myo-inositol (1-16:0, 2-18:1) [endoplasmic reticulum membrane] SLIME rxn, no gene assigned.
- 1-phosphatidyl-1D-myo-inositol (1-16:0, 2-18:2) [endoplasmic reticulum membrane] → 0.28044 C18:2 chain [cytoplasm] + 0.83504 1-phosphatidyl-1D-myo-inositol backbone [cytoplasm] + 0.25642 C16:0 chain [cytoplasm]. 1-phosphatidyl-1D-myo-inositol (1-16:0, 2-18:2) [endoplasmic reticulum membrane] SLIME rxn, no gene assigned.
- 1-phosphatidyl-1D-myo-inositol (1-16:0, 2-18:3) [endoplasmic reticulum membrane] → 0.27843 C18:3 chain [cytoplasm] + 0.83303 1-phosphatidyl-1D-myo-inositol backbone [cytoplasm] + 0.25642 C16:0 chain [cytoplasm]. 1-phosphatidyl-1D-myo-inositol (1-16:0, 2-18:3) [endoplasmic reticulum membrane] SLIME rxn, no gene assigned.
- 1-phosphatidyl-1D-myo-inositol (1-18:0, 2-18:1) [endoplasmic reticulum membrane] → 0.86512 1-phosphatidyl-1D-myo-inositol backbone [cytoplasm] + 0.28448 C18:0 chain [cytoplasm] + 0.28246 C18:1 chain [cytoplasm]. 1-phosphatidyl-1D-myo-inositol (1-18:0, 2-18:1) [endoplasmic reticulum membrane] SLIME rxn, no gene assigned.
- 1-phosphatidyl-1D-myo-inositol (1-18:0, 2-18:2) [endoplasmic reticulum membrane] → 0.28044 C18:2 chain [cytoplasm] + 0.8631 1-phosphatidyl-1D-myo-inositol backbone [cytoplasm] + 0.28448 C18:0 chain [cytoplasm]. 1-phosphatidyl-1D-myo-inositol (1-18:0, 2-18:2) [endoplasmic reticulum membrane] SLIME rxn, no gene assigned.
- 1-phosphatidyl-1D-myo-inositol (1-18:0, 2-18:3) [endoplasmic reticulum membrane] → 0.27843 C18:3 chain [cytoplasm] + 0.86109 1-phosphatidyl-1D-myo-inositol backbone [cytoplasm] + 0.28448 C18:0 chain [cytoplasm]. 1-phosphatidyl-1D-myo-inositol (1-18:0, 2-18:3) [endoplasmic reticulum membrane] SLIME rxn, no gene assigned.
- 1-phosphatidyl-1D-myo-inositol (1-16:0, 2-16:1) [endoplasmic reticulum membrane] → 0.809 1-phosphatidyl-1D-myo-inositol backbone [cytoplasm] + 0.25642 C16:0 chain [cytoplasm] + 0.2544 C16:1 chain [cytoplasm]. 1-phosphatidyl-1D-myo-inositol (1-16:0, 2-16:1) [endoplasmic reticulum membrane] SLIME rxn, no gene assigned.
- 1-phosphatidyl-1D-myo-inositol (1-18:0, 2-16:1) [endoplasmic reticulum membrane] → 0.83706 1-phosphatidyl-1D-myo-inositol backbone [cytoplasm] + 0.28448 C18:0 chain [cytoplasm] + 0.2544 C16:1 chain [cytoplasm]. 1-phosphatidyl-1D-myo-inositol (1-18:0, 2-16:1) [endoplasmic reticulum membrane] SLIME rxn, no gene assigned.
- phosphatidylcholine (1-16:0, 2-18:1) [endoplasmic reticulum membrane] → 0.74407 phosphatidylcholine backbone [cytoplasm] + 0.25642 C16:0 chain [cytoplasm] + 0.28246 C18:1 chain [cytoplasm]. phosphatidylcholine (1-16:0, 2-18:1) [endoplasmic reticulum membrane] SLIME rxn, no gene assigned.
- phosphatidylcholine (1-16:0, 2-18:2) [endoplasmic reticulum membrane] → 0.28044 C18:2 chain [cytoplasm] + 0.74205 phosphatidylcholine backbone [cytoplasm] + 0.25642 C16:0 chain [cytoplasm]. phosphatidylcholine (1-16:0, 2-18:2) [endoplasmic reticulum membrane] SLIME rxn, no gene assigned.
- phosphatidylcholine (1-16:0, 2-18:3) [endoplasmic reticulum membrane] → 0.27843 C18:3 chain [cytoplasm] + 0.74004 phosphatidylcholine backbone [cytoplasm] + 0.25642 C16:0 chain [cytoplasm]. phosphatidylcholine (1-16:0, 2-18:3) [endoplasmic reticulum membrane] SLIME rxn, no gene assigned.
- phosphatidylcholine (1-18:0, 2-18:1) [endoplasmic reticulum membrane] → 0.77213 phosphatidylcholine backbone [cytoplasm] + 0.28448 C18:0 chain [cytoplasm] + 0.28246 C18:1 chain [cytoplasm]. phosphatidylcholine (1-18:0, 2-18:1) [endoplasmic reticulum membrane] SLIME rxn, no gene assigned.
- phosphatidylcholine (1-18:0, 2-18:2) [endoplasmic reticulum membrane] → 0.28044 C18:2 chain [cytoplasm] + 0.77011 phosphatidylcholine backbone [cytoplasm] + 0.28448 C18:0 chain [cytoplasm]. phosphatidylcholine (1-18:0, 2-18:2) [endoplasmic reticulum membrane] SLIME rxn, no gene assigned.
- phosphatidylcholine (1-18:0, 2-18:3) [endoplasmic reticulum membrane] → 0.27843 C18:3 chain [cytoplasm] + 0.7681 phosphatidylcholine backbone [cytoplasm] + 0.28448 C18:0 chain [cytoplasm]. phosphatidylcholine (1-18:0, 2-18:3) [endoplasmic reticulum membrane] SLIME rxn, no gene assigned.
- phosphatidylcholine (1-16:0, 2-16:1) [endoplasmic reticulum membrane] → 0.71601 phosphatidylcholine backbone [cytoplasm] + 0.25642 C16:0 chain [cytoplasm] + 0.2544 C16:1 chain [cytoplasm]. phosphatidylcholine (1-16:0, 2-16:1) [endoplasmic reticulum membrane] SLIME rxn, no gene assigned.
- phosphatidylcholine (1-18:0, 2-16:1) [endoplasmic reticulum membrane] → 0.74407 phosphatidylcholine backbone [cytoplasm] + 0.28448 C18:0 chain [cytoplasm] + 0.2544 C16:1 chain [cytoplasm]. phosphatidylcholine (1-18:0, 2-16:1) [endoplasmic reticulum membrane] SLIME rxn, no gene assigned.
- triglyceride (1-16:0, 2-18:1, 3-16:0) [endoplasmic reticulum membrane] → 0.83335 triglyceride backbone [cytoplasm] + 0.51284 C16:0 chain [cytoplasm] + 0.28246 C18:1 chain [cytoplasm]. triglyceride (1-16:0, 2-18:1, 3-16:0) [endoplasmic reticulum membrane] SLIME rxn, no gene assigned.
- triglyceride (1-16:0, 2-18:1, 3-18:0) [endoplasmic reticulum membrane] → 0.86141 triglyceride backbone [cytoplasm] + 0.25642 C16:0 chain [cytoplasm] + 0.28448 C18:0 chain [cytoplasm] + 0.28246 C18:1 chain [cytoplasm]. triglyceride (1-16:0, 2-18:1, 3-18:0) [endoplasmic reticulum membrane] SLIME rxn, no gene assigned.
- triglyceride (1-16:0, 2-18:1, 3-18:1) [endoplasmic reticulum membrane] → 0.85939 triglyceride backbone [cytoplasm] + 0.25642 C16:0 chain [cytoplasm] + 0.56492 C18:1 chain [cytoplasm]. triglyceride (1-16:0, 2-18:1, 3-18:1) [endoplasmic reticulum membrane] SLIME rxn, no gene assigned.
- triglyceride (1-16:0, 2-18:2, 3-16:0) [endoplasmic reticulum membrane] → 0.28044 C18:2 chain [cytoplasm] + 0.83133 triglyceride backbone [cytoplasm] + 0.51284 C16:0 chain [cytoplasm]. triglyceride (1-16:0, 2-18:2, 3-16:0) [endoplasmic reticulum membrane] SLIME rxn, no gene assigned.
- triglyceride (1-16:0, 2-18:2, 3-18:0) [endoplasmic reticulum membrane] → 0.28044 C18:2 chain [cytoplasm] + 0.85939 triglyceride backbone [cytoplasm] + 0.25642 C16:0 chain [cytoplasm] + 0.28448 C18:0 chain [cytoplasm]. triglyceride (1-16:0, 2-18:2, 3-18:0) [endoplasmic reticulum membrane] SLIME rxn, no gene assigned.
- triglyceride (1-16:0, 2-18:2, 3-18:1) [endoplasmic reticulum membrane] → 0.28044 C18:2 chain [cytoplasm] + 0.85737 triglyceride backbone [cytoplasm] + 0.25642 C16:0 chain [cytoplasm] + 0.28246 C18:1 chain [cytoplasm]. triglyceride (1-16:0, 2-18:2, 3-18:1) [endoplasmic reticulum membrane] SLIME rxn, no gene assigned.
- triglyceride (1-16:0, 2-18:3, 3-16:0) [endoplasmic reticulum membrane] → 0.27843 C18:3 chain [cytoplasm] + 0.82932 triglyceride backbone [cytoplasm] + 0.51284 C16:0 chain [cytoplasm]. triglyceride (1-16:0, 2-18:3, 3-16:0) [endoplasmic reticulum membrane] SLIME rxn, no gene assigned.
- triglyceride (1-16:0, 2-18:3, 3-18:0) [endoplasmic reticulum membrane] → 0.27843 C18:3 chain [cytoplasm] + 0.85738 triglyceride backbone [cytoplasm] + 0.25642 C16:0 chain [cytoplasm] + 0.28448 C18:0 chain [cytoplasm]. triglyceride (1-16:0, 2-18:3, 3-18:0) [endoplasmic reticulum membrane] SLIME rxn, no gene assigned.
- triglyceride (1-16:0, 2-18:3, 3-18:1) [endoplasmic reticulum membrane] → 0.27843 C18:3 chain [cytoplasm] + 0.85536 triglyceride backbone [cytoplasm] + 0.25642 C16:0 chain [cytoplasm] + 0.28246 C18:1 chain [cytoplasm]. triglyceride (1-16:0, 2-18:3, 3-18:1) [endoplasmic reticulum membrane] SLIME rxn, no gene assigned.
- triglyceride (1-18:0, 2-18:1, 3-16:0) [endoplasmic reticulum membrane] → 0.86141 triglyceride backbone [cytoplasm] + 0.25642 C16:0 chain [cytoplasm] + 0.28448 C18:0 chain [cytoplasm] + 0.28246 C18:1 chain [cytoplasm]. triglyceride (1-18:0, 2-18:1, 3-16:0) [endoplasmic reticulum membrane] SLIME rxn, no gene assigned.
- triglyceride (1-18:0, 2-18:1, 3-18:0) [endoplasmic reticulum membrane] → 0.88947 triglyceride backbone [cytoplasm] + 0.56896 C18:0 chain [cytoplasm] + 0.28246 C18:1 chain [cytoplasm]. triglyceride (1-18:0, 2-18:1, 3-18:0) [endoplasmic reticulum membrane] SLIME rxn, no gene assigned.
- triglyceride (1-18:0, 2-18:1, 3-18:1) [endoplasmic reticulum membrane] → 0.88745 triglyceride backbone [cytoplasm] + 0.28448 C18:0 chain [cytoplasm] + 0.56492 C18:1 chain [cytoplasm]. triglyceride (1-18:0, 2-18:1, 3-18:1) [endoplasmic reticulum membrane] SLIME rxn, no gene assigned.
- triglyceride (1-18:0, 2-18:2, 3-16:0) [endoplasmic reticulum membrane] → 0.28044 C18:2 chain [cytoplasm] + 0.85939 triglyceride backbone [cytoplasm] + 0.25642 C16:0 chain [cytoplasm] + 0.28448 C18:0 chain [cytoplasm]. triglyceride (1-18:0, 2-18:2, 3-16:0) [endoplasmic reticulum membrane] SLIME rxn, no gene assigned.
- triglyceride (1-18:0, 2-18:2, 3-18:0) [endoplasmic reticulum membrane] → 0.28044 C18:2 chain [cytoplasm] + 0.88745 triglyceride backbone [cytoplasm] + 0.56896 C18:0 chain [cytoplasm]. triglyceride (1-18:0, 2-18:2, 3-18:0) [endoplasmic reticulum membrane] SLIME rxn, no gene assigned.
- triglyceride (1-18:0, 2-18:2, 3-18:1) [endoplasmic reticulum membrane] → 0.28044 C18:2 chain [cytoplasm] + 0.88543 triglyceride backbone [cytoplasm] + 0.28448 C18:0 chain [cytoplasm] + 0.28246 C18:1 chain [cytoplasm]. triglyceride (1-18:0, 2-18:2, 3-18:1) [endoplasmic reticulum membrane] SLIME rxn, no gene assigned.
- triglyceride (1-18:0, 2-18:3, 3-16:0) [endoplasmic reticulum membrane] → 0.27843 C18:3 chain [cytoplasm] + 0.85738 triglyceride backbone [cytoplasm] + 0.25642 C16:0 chain [cytoplasm] + 0.28448 C18:0 chain [cytoplasm]. triglyceride (1-18:0, 2-18:3, 3-16:0) [endoplasmic reticulum membrane] SLIME rxn, no gene assigned.
- triglyceride (1-18:0, 2-18:3, 3-18:0) [endoplasmic reticulum membrane] → 0.27843 C18:3 chain [cytoplasm] + 0.88544 triglyceride backbone [cytoplasm] + 0.56896 C18:0 chain [cytoplasm]. triglyceride (1-18:0, 2-18:3, 3-18:0) [endoplasmic reticulum membrane] SLIME rxn, no gene assigned.
- triglyceride (1-18:0, 2-18:3, 3-18:1) [endoplasmic reticulum membrane] → 0.27843 C18:3 chain [cytoplasm] + 0.88342 triglyceride backbone [cytoplasm] + 0.28448 C18:0 chain [cytoplasm] + 0.28246 C18:1 chain [cytoplasm]. triglyceride (1-18:0, 2-18:3, 3-18:1) [endoplasmic reticulum membrane] SLIME rxn, no gene assigned.
- triglyceride (1-16:0, 2-18:1, 3-16:1) [endoplasmic reticulum membrane] → 0.83133 triglyceride backbone [cytoplasm] + 0.25642 C16:0 chain [cytoplasm] + 0.28246 C18:1 chain [cytoplasm] + 0.2544 C16:1 chain [cytoplasm]. triglyceride (1-16:0, 2-18:1, 3-16:1) [endoplasmic reticulum membrane] SLIME rxn, no gene assigned.
- triglyceride (1-16:0, 2-18:2, 3-16:1) [endoplasmic reticulum membrane] → 0.28044 C18:2 chain [cytoplasm] + 0.82931 triglyceride backbone [cytoplasm] + 0.25642 C16:0 chain [cytoplasm] + 0.2544 C16:1 chain [cytoplasm]. triglyceride (1-16:0, 2-18:2, 3-16:1) [endoplasmic reticulum membrane] SLIME rxn, no gene assigned.
- triglyceride (1-16:0, 2-18:3, 3-16:1) [endoplasmic reticulum membrane] → 0.27843 C18:3 chain [cytoplasm] + 0.8273 triglyceride backbone [cytoplasm] + 0.25642 C16:0 chain [cytoplasm] + 0.2544 C16:1 chain [cytoplasm]. triglyceride (1-16:0, 2-18:3, 3-16:1) [endoplasmic reticulum membrane] SLIME rxn, no gene assigned.
- triglyceride (1-18:0, 2-18:1, 3-16:1) [endoplasmic reticulum membrane] → 0.85939 triglyceride backbone [cytoplasm] + 0.28448 C18:0 chain [cytoplasm] + 0.28246 C18:1 chain [cytoplasm] + 0.2544 C16:1 chain [cytoplasm]. triglyceride (1-18:0, 2-18:1, 3-16:1) [endoplasmic reticulum membrane] SLIME rxn, no gene assigned.
- triglyceride (1-18:0, 2-18:2, 3-16:1) [endoplasmic reticulum membrane] → 0.28044 C18:2 chain [cytoplasm] + 0.85737 triglyceride backbone [cytoplasm] + 0.28448 C18:0 chain [cytoplasm] + 0.2544 C16:1 chain [cytoplasm]. triglyceride (1-18:0, 2-18:2, 3-16:1) [endoplasmic reticulum membrane] SLIME rxn, no gene assigned.
- triglyceride (1-18:0, 2-18:3, 3-16:1) [endoplasmic reticulum membrane] → 0.27843 C18:3 chain [cytoplasm] + 0.85536 triglyceride backbone [cytoplasm] + 0.28448 C18:0 chain [cytoplasm] + 0.2544 C16:1 chain [cytoplasm]. triglyceride (1-18:0, 2-18:3, 3-16:1) [endoplasmic reticulum membrane] SLIME rxn, no gene assigned.
- triglyceride (1-16:0, 2-16:1, 3-16:1) [endoplasmic reticulum membrane] → 0.80327 triglyceride backbone [cytoplasm] + 0.25642 C16:0 chain [cytoplasm] + 0.5088 C16:1 chain [cytoplasm]. triglyceride (1-16:0, 2-16:1, 3-16:1) [endoplasmic reticulum membrane] SLIME rxn, no gene assigned.
- triglyceride (1-18:0, 2-16:1, 3-16:1) [endoplasmic reticulum membrane] → 0.83133 triglyceride backbone [cytoplasm] + 0.28448 C18:0 chain [cytoplasm] + 0.5088 C16:1 chain [cytoplasm]. triglyceride (1-18:0, 2-16:1, 3-16:1) [endoplasmic reticulum membrane] SLIME rxn, no gene assigned.
- cardiolipin (1-18:1, 2-18:1, 3-18:1, 4-18:1) [mitochondrial membrane] → 1.458 cardiolipin backbone [mitochondrial membrane] + 1.1298 C18:1 chain [cytoplasm]. cardiolipin (1-18:1, 2-18:1, 3-18:1, 4-18:1) [mitochondrial membrane] SLIME rxn, no gene assigned.
- cardiolipin backbone [mitochondrial membrane] → cardiolipin backbone [cytoplasm]. cardiolipin transport, no gene assigned. Modeling reaction required for intercellular transport, gene unknown
- cardiolipin (1-18:1, 2-18:1, 3-18:1, 4-18:2) [mitochondrial membrane] → 0.28044 C18:2 chain [cytoplasm] + 1.456 cardiolipin backbone [mitochondrial membrane] + 0.84738 C18:1 chain [cytoplasm]. cardiolipin (1-18:1, 2-18:1, 3-18:1, 4-18:2) [mitochondrial membrane] SLIME rxn, no gene assigned.
- cardiolipin (1-18:1, 2-18:1, 3-18:1, 4-18:3) [mitochondrial membrane] → 0.27843 C18:3 chain [cytoplasm] + 1.454 cardiolipin backbone [mitochondrial membrane] + 0.84738 C18:1 chain [cytoplasm]. cardiolipin (1-18:1, 2-18:1, 3-18:1, 4-18:3) [mitochondrial membrane] SLIME rxn, no gene assigned.
- cardiolipin (1-18:1, 2-18:2, 3-18:1, 4-18:2) [mitochondrial membrane] → 0.56088 C18:2 chain [cytoplasm] + 1.4539 cardiolipin backbone [mitochondrial membrane] + 0.56492 C18:1 chain [cytoplasm]. cardiolipin (1-18:1, 2-18:2, 3-18:1, 4-18:2) [mitochondrial membrane] SLIME rxn, no gene assigned.
- cardiolipin (1-18:1, 2-18:2, 3-18:1, 4-18:3) [mitochondrial membrane] → 0.28044 C18:2 chain [cytoplasm] + 0.27843 C18:3 chain [cytoplasm] + 1.4519 cardiolipin backbone [mitochondrial membrane] + 0.56492 C18:1 chain [cytoplasm]. cardiolipin (1-18:1, 2-18:2, 3-18:1, 4-18:3) [mitochondrial membrane] SLIME rxn, no gene assigned.
- cardiolipin (1-18:1, 2-18:3, 3-18:1, 4-18:3) [mitochondrial membrane] → 0.55686 C18:3 chain [cytoplasm] + 1.4499 cardiolipin backbone [mitochondrial membrane] + 0.56492 C18:1 chain [cytoplasm]. cardiolipin (1-18:1, 2-18:3, 3-18:1, 4-18:3) [mitochondrial membrane] SLIME rxn, no gene assigned.
- 1-monoglyceride (16:0) [endoplasmic reticulum membrane] → 0.3305 1-monoglyceride backbone [lipid particle] + 0.25642 C16:0 chain [cytoplasm]. 1-monoglyceride (16:0) [endoplasmic reticulum membrane] SLIME rxn, no gene assigned.
- 1-monoglyceride (18:0) [endoplasmic reticulum membrane] → 0.35856 1-monoglyceride backbone [lipid particle] + 0.28448 C18:0 chain [cytoplasm]. 1-monoglyceride (18:0) [endoplasmic reticulum membrane] SLIME rxn, no gene assigned.
- diglyceride (1-16:0, 2-18:1) [endoplasmic reticulum membrane] → 0.25642 C16:0 chain [cytoplasm] + 0.28246 C18:1 chain [cytoplasm] + 0.59494 diglyceride backbone [endoplasmic reticulum membrane]. diglyceride (1-16:0, 2-18:1) [endoplasmic reticulum membrane] SLIME rxn, no gene assigned.
- diglyceride backbone [endoplasmic reticulum membrane] → diglyceride backbone [cytoplasm]. diglyceride transport, no gene assigned. Modeling reaction required for intercellular transport, gene unknown
- diglyceride (1-16:0, 2-18:2) [endoplasmic reticulum membrane] → 0.28044 C18:2 chain [cytoplasm] + 0.25642 C16:0 chain [cytoplasm] + 0.59292 diglyceride backbone [endoplasmic reticulum membrane]. diglyceride (1-16:0, 2-18:2) [endoplasmic reticulum membrane] SLIME rxn, no gene assigned.
- diglyceride (1-16:0, 2-18:3) [endoplasmic reticulum membrane] → 0.27843 C18:3 chain [cytoplasm] + 0.25642 C16:0 chain [cytoplasm] + 0.59091 diglyceride backbone [endoplasmic reticulum membrane]. diglyceride (1-16:0, 2-18:3) [endoplasmic reticulum membrane] SLIME rxn, no gene assigned.
- diglyceride (1-18:0, 2-18:1) [endoplasmic reticulum membrane] → 0.28448 C18:0 chain [cytoplasm] + 0.28246 C18:1 chain [cytoplasm] + 0.623 diglyceride backbone [endoplasmic reticulum membrane]. diglyceride (1-18:0, 2-18:1) [endoplasmic reticulum membrane] SLIME rxn, no gene assigned.
- diglyceride (1-18:0, 2-18:2) [endoplasmic reticulum membrane] → 0.28044 C18:2 chain [cytoplasm] + 0.28448 C18:0 chain [cytoplasm] + 0.62098 diglyceride backbone [endoplasmic reticulum membrane]. diglyceride (1-18:0, 2-18:2) [endoplasmic reticulum membrane] SLIME rxn, no gene assigned.
- diglyceride (1-18:0, 2-18:3) [endoplasmic reticulum membrane] → 0.27843 C18:3 chain [cytoplasm] + 0.28448 C18:0 chain [cytoplasm] + 0.61897 diglyceride backbone [endoplasmic reticulum membrane]. diglyceride (1-18:0, 2-18:3) [endoplasmic reticulum membrane] SLIME rxn, no gene assigned.
- diglyceride (1-16:0, 2-16:1) [endoplasmic reticulum membrane] → 0.25642 C16:0 chain [cytoplasm] + 0.56688 diglyceride backbone [endoplasmic reticulum membrane] + 0.2544 C16:1 chain [cytoplasm]. diglyceride (1-16:0, 2-16:1) [endoplasmic reticulum membrane] SLIME rxn, no gene assigned.
- diglyceride (1-18:0, 2-16:1) [endoplasmic reticulum membrane] → 0.28448 C18:0 chain [cytoplasm] + 0.59494 diglyceride backbone [endoplasmic reticulum membrane] + 0.2544 C16:1 chain [cytoplasm]. diglyceride (1-18:0, 2-16:1) [endoplasmic reticulum membrane] SLIME rxn, no gene assigned.
- phosphatidylglycerol (1-16:0, 2-18:1) [mitochondrial membrane] → 0.25642 C16:0 chain [cytoplasm] + 0.28246 C18:1 chain [cytoplasm] + 210.661 phosphatidylglycerol backbone [mitochondrial membrane]. phosphatidylglycerol (1-16:0, 2-18:1) [mitochondrial membrane] SLIME rxn, no gene assigned.
- phosphatidylglycerol backbone [mitochondrial membrane] → phosphatidylglycerol backbone [cytoplasm]. phosphatidylglycerol transport, no gene assigned. Modeling reaction required for intercellular transport, gene unknown
- phosphatidylglycerol (1-16:0, 2-18:2) [mitochondrial membrane] → 0.28044 C18:2 chain [cytoplasm] + 0.25642 C16:0 chain [cytoplasm] + 210.659 phosphatidylglycerol backbone [mitochondrial membrane]. phosphatidylglycerol (1-16:0, 2-18:2) [mitochondrial membrane] SLIME rxn, no gene assigned.
- phosphatidylglycerol (1-16:0, 2-18:3) [mitochondrial membrane] → 0.27843 C18:3 chain [cytoplasm] + 0.25642 C16:0 chain [cytoplasm] + 210.657 phosphatidylglycerol backbone [mitochondrial membrane]. phosphatidylglycerol (1-16:0, 2-18:3) [mitochondrial membrane] SLIME rxn, no gene assigned.
- phosphatidylglycerol (1-18:0, 2-18:1) [mitochondrial membrane] → 0.28448 C18:0 chain [cytoplasm] + 0.28246 C18:1 chain [cytoplasm] + 210.689 phosphatidylglycerol backbone [mitochondrial membrane]. phosphatidylglycerol (1-18:0, 2-18:1) [mitochondrial membrane] SLIME rxn, no gene assigned.
- phosphatidylglycerol (1-18:0, 2-18:2) [mitochondrial membrane] → 0.28044 C18:2 chain [cytoplasm] + 0.28448 C18:0 chain [cytoplasm] + 210.687 phosphatidylglycerol backbone [mitochondrial membrane]. phosphatidylglycerol (1-18:0, 2-18:2) [mitochondrial membrane] SLIME rxn, no gene assigned.
- phosphatidylglycerol (1-18:0, 2-18:3) [mitochondrial membrane] → 0.27843 C18:3 chain [cytoplasm] + 0.28448 C18:0 chain [cytoplasm] + 210.685 phosphatidylglycerol backbone [mitochondrial membrane]. phosphatidylglycerol (1-18:0, 2-18:3) [mitochondrial membrane] SLIME rxn, no gene assigned.
- phosphatidylglycerol (1-16:0, 2-16:1) [mitochondrial membrane] → 0.25642 C16:0 chain [cytoplasm] + 210.633 phosphatidylglycerol backbone [mitochondrial membrane] + 0.2544 C16:1 chain [cytoplasm]. phosphatidylglycerol (1-16:0, 2-16:1) [mitochondrial membrane] SLIME rxn, no gene assigned.
- phosphatidylglycerol (1-18:0, 2-16:1) [mitochondrial membrane] → 0.28448 C18:0 chain [cytoplasm] + 210.661 phosphatidylglycerol backbone [mitochondrial membrane] + 0.2544 C16:1 chain [cytoplasm]. phosphatidylglycerol (1-18:0, 2-16:1) [mitochondrial membrane] SLIME rxn, no gene assigned.
- L-Rhamnose [extracellular] ⇌ L-Rhamnose [cytoplasm]. L-Rhamnose transport, no gene assigned.
- lactose [extracellular] ⇌ lactose [cytoplasm]. lactose transport, no gene assigned.
- levoglucosan [extracellular] ⇌ levoglucosan [cytoplasm]. levoglucosan transport, no gene assigned.

Subsystem: Transport